Glycerophospholipid Metabolism in Escherichia coli str. K-12 substr. MG1655
Subsystem of iDMisotopomer (dmccloskey/SBaaS), a genome-scale metabolic model of Escherichia coli str. K-12 substr. MG1655. It holds 12 reactions and 2 genes.

- 2 Phosphatidylglycerol (dihexadecanoyl, n-C16:0) → cardiolipin (tetrahexadecanoyl, n-C16:0) + Glycerol in the periplasm. cardiolipin synthase (periplasmic, n-C16:0), encoded by clsB [b0789] or clsA [b1249].
- 2 Phosphatidylglycerol (dihexadec-9-enoyl, n-C16:1) → cardiolipin (tetrahexadec-9-enoyl, n-C16:1) + Glycerol in the periplasm. cardiolipin synthase (periplasmic, n-C16:1), encoded by clsA [b1249] or clsB [b0789].
- 2 Phosphatidylglycerol (dioctadec-11-enoyl, n-C18:1) → Glycerol + cardiolipin (tetraoctadec-11-enoyl, n-C18:1) in the periplasm. cardiolipin synthase (periplasmic, n-C18:1), encoded by clsB [b0789] or clsA [b1249].
- CTP + Glycerol 3-phosphate + 2 cis-hexadec-9-enoyl-[acyl-carrier protein] (n-C16:1) + H+ → Diphosphate + 2 acyl carrier protein + CDP-1,2-dihexadec-9-enoylglycerol in the cytoplasm. GLYCPHOSPHOLIPID_4, no gene assigned.
- H2O + Glycerol 3-phosphate + CDP-1,2-dihexadec-9-enoylglycerol → CMP + Phosphate + Phosphatidylglycerol (dihexadec-9-enoyl, n-C16:1) + H+ in the cytoplasm. GLYCPHOSPHOLIPID_9, no gene assigned.
- CDP-1,2-dihexadec-9-enoylglycerol + L-Serine → phosphatidylethanolamine (dihexadec-9enoyl, n-C16:1) + CMP + CO2 in the cytoplasm. GLYCPHOSPHOLIPID_6, no gene assigned.
- 2 cis-octadec-11-enoyl-[acyl-carrier protein] (n-C18:1) + CTP + Glycerol 3-phosphate + H+ → Diphosphate + 2 acyl carrier protein + CDP-1,2-dioctadec-11-enoylglycerol in the cytoplasm. GLYCPHOSPHOLIPID_1, no gene assigned.
- CDP-1,2-dioctadec-11-enoylglycerol + L-Serine → CMP + phosphatidylethanolamine (dioctadec-11-enoyl, n-C18:1) + CO2 in the cytoplasm. GLYCPHOSPHOLIPID_2, no gene assigned.
- H2O + Glycerol 3-phosphate + CDP-1,2-dioctadec-11-enoylglycerol → H+ + CMP + Phosphate + Phosphatidylglycerol (dioctadec-11-enoyl, n-C18:1) in the cytoplasm. GLYCPHOSPHOLIPID_5, no gene assigned.
- CTP + Glycerol 3-phosphate + H+ + 2 Palmitoyl-ACP (n-C16:0ACP) → Diphosphate + 2 acyl carrier protein + CDP-1,2-dihexadecanoylglycerol in the cytoplasm. GLYCPHOSPHOLIPID_8, no gene assigned.
- L-Serine + CDP-1,2-dihexadecanoylglycerol → phosphatidylethanolamine (dihexadecanoyl, n-C16:0) + CMP + CO2 in the cytoplasm. GLYCPHOSPHOLIPID_7, no gene assigned.
- H2O + Glycerol 3-phosphate + CDP-1,2-dihexadecanoylglycerol → Phosphatidylglycerol (dihexadecanoyl, n-C16:0) + CMP + H+ + Phosphate in the cytoplasm. GLYCPHOSPHOLIPID_3, no gene assigned.

Genes: clsB, clsA